43770.575 (emmamglass/PATHGENN): D-Glutamine and D-glutamate metabolism
Organism: Corynebacterium striatum
4 reactions and 7 genes.
The model file names no subsystems; reactions are grouped by the subsystem or pathway that their identifiers have in BiGG, VMH, KEGG or MetaCyc, so a group may be only a fragment of its pathway.
The model names genes by KEGG entries, such as ndk:I601_2734. These are probably homologs, not this organism's own genes.

1. UDP-N-acetylmuramate:L-alanine ligase (ADP-forming), EC 6.3.2.8
   L-Alanine + UDP-MurNAc + ATP => UDP-N-acetylmuramoyl-L-alanine + ADP + Phosphate + H+  (cytosol)
   Genes: ndk:I601_2734 or mcub:MCBB_0436 or micb:MicB006_1025 or cstr:CBE89_05100

2. UDP-N-acetylmuramoyl-L-alanine:D-glutamate ligase(ADP-forming), EC 6.3.2.9
   D-Glutamate + UDP-N-acetylmuramoyl-L-alanine + ATP => UDP-N-acetylmuramoyl-L-alanyl-D-glutamate + ADP + Phosphate + H+  (cytosol)
   Genes: cstr:CBE89_05085

3. Glutamate Racemase, EC 5.1.1.3
   L-Glutamate <=> D-Glutamate  (cytosol)
   Genes: cstr:CBE89_03405

4. D-Glutamine amidohydrolase, EC 3.5.1.2, 3.5.1.35, 3.5.1.38
   D-Glutamine + H2O => NH3 + D-Glutamate  (cytosol)
   Genes: cstr:CBE89_03530